One subsystem of output_orthofinder_from_HS (PaulineGHG/aucomana), a genome-scale metabolic model of an organism or community that the file does not name: 3 reactions and 4 genes.

1. enoyl-CoA hydratase
   (3S)-hydroxyadipyl-CoA ⇌ trans-2,3-dehydroadipyl-coA + H2O  (cytosol)
   Genes: (ECIAI1_1394) or (ECIAI1_4039) or (ECIAI1_2418)

2. fatty oxidation complex, alpha subunit FadJ
   (3S)-hydroxyadipyl-CoA + NAD+ ⇌ H+ + 3-oxoadipyl-CoA + NADH  (cytosol)
   Genes: (ECIAI1_4039) or (ECIAI1_2418)

3. beta-ketoadipyl CoA thiolase
   3-oxoadipyl-CoA + CoA → succinyl-CoA + acetyl-CoA  (cytosol)
   Genes: ECIAI1_1397

Subsystem: benzoyl-CoA degradation I (aerobic)